# Uracil Degradation III (SMP0469668)

Organism: Chlamydia trachomatis A/HAR-13
Category: Metabolite Pathway / Metabolic
Propagated by homology from SMP0002040

## Summary
Uracil is a pyrimidine nucleobase found in RNA, and can be used as a source of nitrogen for E. coli. There are at least three pathways through which uracil is degraded. This one begins with uracil, which originates from purine degradation. The putative monooxygenase enzyme rutA catalyzes the breakdown of uracil into peroxyaminoacrylate, using FMNH2 as a cofactor. Peroxyaminoacrylate is then broken down into both carbamic acid and 3-aminoacrylate following the addition of a water molecule by the putative isochorismatase family protein rutB. Carbamic acid can then spontaneously, with the addition of a hydrogen ion, split into an ammonium ion and a molecule of carbon dioxide. 3-aminoacrylate, on the other hand, is catalyzed by the UPF0076 protein rutC to form 2-aminoacrylic acid. This compound enters into a reaction catalyzed by protein rutD, which adds a water molecule and hydrogen ion and forms malonic semialdehyde with ammonium being a byproduct. Finally, the putative NADH dehydrogenase/NAD(P)H nitroreductase rutE complex converts malonic semialdehyde into hydroxypropionic acid, which is then used to form other necessary chemicals. The ammonium ions produced will be the important source of nitrogen for the bacteria.